# Glutathione metabolism - Sulfitobacter sp. PM12
KEGG pathway sulp00480
Organism: Sulfitobacter sp. PM12 (Prokaryotes > Bacteria > Alphaproteobacteria > Sulfitobacter)
Derived from the reference map by orthology, which does not show that the pathway is active here.
Only part of this genome's gene assignments is listed here.
Class: Metabolism > Metabolism of other amino acids

Glutathione biosynthesis, glutamate => glutathione (module M00118, complete in this genome):
1. L-Glutamate => gamma-L-Glutamyl-L-cysteine. ATP + L-Glutamate + L-Cysteine <=> ADP + Orthophosphate + gamma-L-Glutamyl-L-cysteine (R00894, EC 6.3.2.2). Catalysed by glutamate---cysteine ligase: AADW22_13615.
2. gamma-L-Glutamyl-L-cysteine => Glutathione. ATP + gamma-L-Glutamyl-L-cysteine + Glycine <=> ADP + Orthophosphate + Glutathione (R00497, EC 6.3.2.3). Catalysed by glutathione synthase: gshB (AADW22_03700).

Further reactions:
  Cys-Gly => Glycine + L-Cysteine. Cys-Gly + H2O <=> L-Cysteine + Glycine (R00899, EC 3.4.11.2). Catalysed by aminopeptidase N: pepN (AADW22_11560).
  R-S-Cysteinylglycine => S-Substituted L-cysteine + Glycine. R-S-Cysteinylglycine + H2O <=> S-Substituted L-cysteine + Glycine (R04951, EC 3.4.11.2). Catalysed by aminopeptidase N: pepN.
  NADP+ => NADPH. Isocitrate + NADP+ <=> 2-Oxoglutarate + CO2 + NADPH + H+ (R00267, EC 1.1.1.42). Catalysed by isocitrate dehydrogenase: AADW22_08510.
  NADP+ => NADPH. 6-Phospho-D-gluconate + NADP+ <=> D-Ribulose 5-phosphate + CO2 + NADPH + H+ (R01528, EC 1.1.1.44). Catalysed by 6-phosphogluconate dehydrogenase: gndA (AADW22_04855).
  NADP+ => NADPH. beta-D-Glucose 6-phosphate + NADP+ <=> D-Glucono-1,5-lactone 6-phosphate + NADPH + H+ (R02736, EC 1.1.1.363, 1.1.1.49). Catalysed by glucose-6-phosphate 1-dehydrogenase: zwf (AADW22_10535).

Modules complete in this genome:
  Glutathione biosynthesis, glutamate => glutathione (M00118)
